# Teichoic acid biosynthesis - Arthrobacter sp. 7749
KEGG pathway artq00552
Organism: Arthrobacter sp. 7749 (Prokaryotes > Bacteria > Actinomycetota > Arthrobacter)
Derived from the reference map by orthology, which does not show that the pathway is active here.
Class: Metabolism > Glycan biosynthesis and metabolism

## Reactions
  di-trans,poly-cis-Undecaprenyl diphosphate => di-trans,poly-cis-Undecaprenyl phosphate. di-trans,poly-cis-Undecaprenyl diphosphate + H2O <=> di-trans,poly-cis-Undecaprenyl phosphate + Orthophosphate (R05627, EC 3.6.1.27). Catalysed by undecaprenyl-diphosphatase: CGQ24_10820.
  UDP-N-acetyl-D-glucosamine + di-trans,poly-cis-Undecaprenyl phosphate => N-Acetyl-alpha-D-glucosaminyl-diphospho-ditrans,octacis-undecaprenol. UDP-N-acetyl-D-glucosamine + di-trans,poly-cis-Undecaprenyl phosphate <=> N-Acetyl-alpha-D-glucosaminyl-diphospho-ditrans,octacis-undecaprenol + UMP (R12859, EC 2.7.8.33). Catalysed by UDP-GlcNAc:undecaprenyl-phosphate/decaprenyl-phosphate GlcNAc-1-phosphate transferase: CGQ24_12535.
  UDP-D-glucose + 1,2-Diacyl-sn-glycerol => beta-Glc-DAG. UDP-D-glucose + 1,2-Diacyl-sn-glycerol <=> UDP + beta-Glc-DAG (R12898, EC 2.4.1.315). Catalysed by processive 1,2-diacylglycerol beta-glucosyltransferase: CGQ24_13990.
  UDP-D-glucose + beta-Glc-DAG => Glc2-DAG. UDP-D-glucose + beta-Glc-DAG <=> UDP + Glc2-DAG (R12899, EC 2.4.1.315). Catalysed by processive 1,2-diacylglycerol beta-glucosyltransferase: CGQ24_13990.

## Other genes on the map
  CGQ24_15290: transcriptional regulator [K01005; EC 2.7.8.-]
